Exchange and demand reactions in an organism or community that the file does not name
Subsystem of CfelisWinnie (maureencarey/paradigm), a genome-scale metabolic model of an organism or community that the file does not name. It holds 123 reactions.

Boundary reactions, cytosol, both ways: lipid.
Boundary reactions, extracellular space, both ways: Cu+; L-Cysteine; Dodecanoate (n-C12:0); Phosphoethanolamine KDO(2)-lipid (A); Iron (Fe3+); Hydrogen peroxide; Myo-Inositol; Potassium; Sodium; (O16 antigen)x4 core oligosaccharide lipid A; Protoheme C34H30FeN4O4; L-Threonine; Tetradecanoate (n-C14:0); Zinc; Acetate; H+; Citrate; Cold adapted KDO(2)-lipid (A); Core oligosaccharide lipid A diphosphate; Reduced glutathione; L-Isoleucine; Magnesium; Manganese; Octadecenoate (n-C18:1); Ornithine; Phosphate; Trehalose; KDO(2)-lipid IV(A); 2-Oxoglutarate; H2O; Hexadecanoate (n-C16:0); Hexadecenoate (n-C16:1); Octadecanoate (n-C18:0); Oxaloacetate; Glycerol; Maltose; D-Ribose; D-Fructose; D-Glucose; D-Xylose; Maltoheptaose; Calcium; Fumarate; D-Galactose; L-Malate; D-Methionine; Fe2+; Taurocholic acid; L-Alanine; Formate; L-Leucine; D-Mannose; Succinate; L-Valine; Nickel; Phosphatidylethanolamine (18:0/18:2(9Z,12Z)); Phosphatidylethanolamine (18:1(11Z)/18:2(9Z,12Z)); Phosphatidylethanolamine (18:1(11Z)/18:3(5Z,9Z,12Z)); Phosphatidylethanolamine (18:1(9Z)/18:1(9Z)); Phosphatidylethanolamine (18:1(9Z)/18:4(5Z,9Z,12Z,15Z)); Phosphatidylglycerophosphate (1-(11Z)-octadecenoyl,2-hexadecanoyl, 18:1(11Z)/16:0); R Acetoin; L-Methionine; Decanoate (n-C10:0); (enterobacterial common antigen)x4 core oligosaccharide lipid A; Hexanoate (n-C6:0); Core oligosaccharide lipid A; KDO(2)-lipid (A); Octanoate (n-C8:0); 1' Phosphoethanolamin lipidIVa; 1-Phosphatidyl-D-myo-inositol (1-(9Z)-octadecenoyl,2-hexadecanoyl, 18:1(9Z)/16:0); Phosphatidylethanolamine (18:0/18:1(9Z)); Phosphatidylethanolamine (18:1(9Z)/18:2(9Z,12Z)); Phosphatidylglycerol (1-(11Z)-octadecenoyl,2-hexadecanoyl, 18:1(11Z)/16:0); Phosphatidylglycerol (1-(9Z)-octadecenoyl,2-hexadecanoyl, 18:1(9Z)/16:0); Phosphatidylglycerophosphate (1-(9Z)-octadecenoyl,2-hexadecanoyl, 18:1(9Z)/16:0); Ferrichrome C24H38FeN9O11; Oxidized glutathione; Tetradecenoate (n-C14:1); 4-Amino-4-deoxy-L-arabinose modified core oligosaccharide lipid A; Phosphatidylethanolamine (18:0/18:3(5Z,9Z,12Z)); Phosphatidylethanolamine (18:0/18:4(5Z,9Z,12Z,15Z)); Phosphatidylethanolamine (18:1(11Z)/18:1(9Z)); Phosphatidylethanolamine (18:1(11Z)/18:4(5Z,9Z,12Z,15Z)); Phosphatidylethanolamine (18:2(9Z,12Z)/18:3(5Z,9Z,12Z)); Chitobiose; 1-Phosphatidyl-D-myo-inositol (1-(11Z)-octadecenoyl,2-hexadecanoyl, 18:1(11Z)/16:0); Phosphatidylethanolamine (18:1(9Z)/18:3(5Z,9Z,12Z)); 1,2-ditetradec-7-enoyl-sn-glycerol 3-phosphate; Heptosyl-glucosyl-heptosyl-heptosyl-kdo2-lipidA; Heptosyl-glucosyl-heptosyl-heptosyl-kdo2-lipidA (glucosediamine); Periplasmic lipid A binding protein; 1' Phosphoethanolamin lipidIVa; Phosphatidylethanolamine (dihexadecanoyl, n-C16:0); Phosphatidylethanolamine (dihexadec-9enoyl, n-C16:1); Phosphatidylglycerol (didodecanoyl, n-C12:0); Phosphatidylglycerol (ditetradecanoyl, n-C14:0); Phosphatidylglycerol (dioctadec-11-enoyl, n-C18:1); Cardiolipin (tetratetradec-7-enoyl, n-C14:1); Phosphatidylglycerol (ditetradec-7-enoyl, n-C14:1); Phosphatidylglycerophosphate (dihexadec-9-enoyl, n-C16:1); Phosphatidylglycerophosphate (dioctadecanoyl, n-C18:0); 1,2-didodecanoyl-sn-glycerol 3-phosphate; 1,2-dioctadecanoyl-sn-glycerol 3-phosphate; 1,2-dioctadec-11-enoyl-sn-glycerol 3-phosphate; Phosphatidylethanolamine (didodecanoyl, n-C12:0); Phosphatidylethanolamine (dioctadecanoyl, n-C18:0); Phosphatidylethanolamine (dioctadec-11-enoyl, n-C18:1); Phosphatidylglycerol (dioctadecanoyl, n-C18:0); Phosphatidylglycerophosphate (ditetradecanoyl, n-C14:0); 1,2-ditetradecanoyl-sn-glycerol 3-phosphate; 1,2-dihexadecanoyl-sn-glycerol 3-phosphate; Phosphatidylethanolamine (ditetradecanoyl, n-C14:0); Phosphatidylglycerol (dihexadecanoyl, n-C16:0); Phosphatidylglycerophosphate (didodecanoyl, n-C12:0); Phosphatidylglycerophosphate (ditetradec-7-enoyl, n-C14:1); 1,2-dihexadec-9-enoyl-sn-glycerol 3-phosphate; Phosphatidylethanolamine (ditetradec-7-enoyl, n-C14:1); Phosphatidylglycerol (dihexadec-9-enoyl, n-C16:1); Phosphatidylglycerophosphate (dihexadecanoyl, n-C16:0); Phosphatidylglycerophosphate (dioctadec-11-enoyl, n-C18:1).
Boundary reactions, extracellular, both ways: protein.